Lactobacillus kisonensis F0435 (Tjmoutinho/Lactobacillus), a genome-scale metabolic model of Lentilactobacillus kisonensis F0435: subsystems with one or two reactions
The model file names no subsystems; reactions are grouped by the subsystem or pathway that their identifiers have in BiGG, VMH, KEGG or MetaCyc, so a group may be only a fragment of its pathway.

1. Isochorismate pyruvate-hydrolase, EC 3.3.2.1
   H2O + Isochorismate -> Pyruvate + 2,3-Dihydroxy-2,3-dihydrobenzoate  (cytosol)
   Genes: 797516_._3_._peg_._2073
Subsystem: Biosynthesis of siderophore group nonribosomal peptides

1. S-ribosylhomocysteine lyase, EC 4.4.1.21
   S-Ribosylhomocysteine -> Homocysteine + 4-5-dihydroxy-2-3-pentanedione  (cytosol)
   Genes: 797516_._3_._peg_._2283
Subsystem: S-adenosyl-L-methionine cycle I

1. D-arabino-hex-3-ulose-6-phosphate isomerase, EC 5.3.1.27
   D-arabino-6-Phospho-hex-3-ulose <-> D-fructose-6-phosphate  (cytosol)
   Genes: 797516_._3_._peg_._615
2. ATP:D-fructose-6-phosphate 1-phosphotransferase, EC 2.7.1.11
   ATP + D-fructose-6-phosphate <-> ADP + H+ + D-fructose-1,6-bisphosphate  (cytosol)
   Genes: 797516_._3_._peg_._2950 or 797516_._3_._peg_._593
Subsystem: Methane metabolism

1. 2-Hydroxy-6-oxo-octa-2,4-dienoate acylhydrolase, EC 3.7.1.-
   H2O + 2-Hydroxy-6-oxo-octa-2,4-dienoate <-> H+ + Propionate + Oxopent-4-enoate  (cytosol)
   Genes: 797516_._3_._peg_._2701
Subsystem: Ethylbenzene degradation

1. diphosphate phosphohydrolase, EC 3.6.1.1
   H2O + PPi -> 2 Phosphate + H+  (cytosol)
   Genes: 797516_._3_._peg_._1454
Subsystem: (aminomethyl)phosphonate degradation

1. CTP:ethanolamine-phosphate cytidylyltransferase, EC 2.7.7.14
   CTP + Ciliatine <-> PPi + H+ + CMPciliatine  (cytosol)
   Genes: 797516_._3_._peg_._1544
Subsystem: Phosphonate and phosphinate metabolism

1. ATP:acetate phosphotransferase, EC 2.7.2.1, 2.7.2.15
   ATP + Acetate <-> ADP + Acetylphosphate  (cytosol)
   Genes: 797516_._3_._peg_._2048 or 797516_._3_._peg_._2509 or 797516_._3_._peg_._673
2. acetyl-CoA:phosphate acetyltransferase, EC 2.3.1.8
   Phosphate + Acetyl-CoA <-> CoA + Acetylphosphate  (cytosol)
   Genes: 797516_._3_._peg_._116
Subsystem: Taurine and hypotaurine metabolism

1. N-(D-1-carboxyethyl)-beta-alanine:NAD+ oxidoreductase (beta-alanine-forming), EC 1.5.1.26
   H2O + NAD + beta-Alanopine <-> NADH + Pyruvate + H+ + beta-Alanine  (cytosol)
   Genes: 797516_._3_._peg_._1400
Subsystem: pyruvate fermentation to opines

1. UDP-N-acetyl-D-mannosamine:N-acetyl-beta-D-glucosaminyldiphosphoundecaprenol beta-1,4-N-acetylmannosaminyltransferase, EC 2.4.1.187
   UDP-N-acetyl-D-mannosamine + Undecaprenyl diphospho N-acetyl-glucosamine <-> UDP + N-Acetyl-beta-D-mannosaminyl-1,4-N-acetyl-D- glucosaminyldiphosphoundecaprenol  (cytosol)
   Genes: 797516_._3_._peg_._22
Subsystem: poly(ribitol phosphate) wall teichoic acid biosynthesis I (B. subtilis)

1. rxn07312, EC 2.1.1.41
   S-Adenosyl-L-methionine + Cycloartenol <-> S-Adenosyl-homocysteine + H+ + 24-Methylenecycloartanol  (cytosol)
   Genes: 797516_._3_._peg_._1399
2. S-Adenosyl-L-methionine:zymosterol C-methyltransferase, EC 2.1.1.41
   S-Adenosyl-L-methionine + Zymosterol <-> S-Adenosyl-homocysteine + H+ + Fecosterol  (cytosol)
   Genes: 797516_._3_._peg_._1399
Subsystem: Steroid biosynthesis

1. sucrose:sucrose 1'-beta-D-fructosyltransferase, EC 2.4.1.99
   2 Sucrose <-> D-Glucose + 1F-beta-D-Fructosylsucrose  (cytosol)
   Genes: 797516_._3_._peg_._21 or 797516_._3_._peg_._238
Subsystem: fructan biosynthesis

1. glycerol transport in/out via diffusion reversible
   Glycerol [cytosol] <-> Glycerol [extracellular]
   Genes: 797516_._3_._peg_._2029
Subsystem: glycerol degradation I

1. ATP:3'-dephospho-CoA 5-triphosphoribosyltransferase, EC 2.4.2.52, 2.7.8.25
   ATP + Dephospho-CoA <-> Adenine + 2'-(5''-triphosphoribosyl)-3'-dephospho-CoA  (cytosol)
   Genes: 797516_._3_._peg_._2644
Subsystem: citrate lyase activation

1. rxn03762, EC 2.5.1.66
   L-Arginine + Glyceraldehyde3-phosphate <-> Phosphate + H+ + L-N2-(2-Carboxyethyl)arginine  (cytosol)
   Genes: 797516_._3_._peg_._2210 or 797516_._3_._peg_._2631
Subsystem: Clavulanic acid biosynthesis

1. ATP:riboflavin 5'-phosphotransferase, EC 2.7.1.26
   ATP + Riboflavin <-> ADP + FMN + H+  (cytosol)
   Genes: 797516_._3_._peg_._2472 and 797516_._3_._peg_._2472
2. ATP:FMN adenylyltransferase, EC 2.7.7.2
   ATP + FMN -> PPi + FAD  (cytosol)
   Genes: 797516_._3_._peg_._2472 and 797516_._3_._peg_._2472
Subsystem: Riboflavin metabolism

1. Acylamide aminohydrolase, EC 3.5.1.4
   H2O + Benzamide -> NH3 + Benzoate  (cytosol)
   Genes: 797516_._3_._peg_._2095
2. rxn07622, EC 3.7.1.-
   H2O + Dihydrophloroglucinol <-> H+ + 3-Hydroxy-5-oxohexanoate  (cytosol)
   Genes: 797516_._3_._peg_._2701
Subsystem: Aminobenzoate degradation

1. (S)-3-Hydroxybutanoyl-CoA:NADP+ oxidoreductase, EC 1.1.1.157, 1.1.1.36
   NADP + 3-Hydroxybutanoyl-CoA <-> NADPH + 2 H+ + Acetoacetyl-CoA  (cytosol)
   Genes: 797516_._3_._peg_._1198 or 797516_._3_._peg_._1199 or 797516_._3_._peg_._722
Subsystem: acetyl-CoA fermentation to butanoate II

1. acetyl-CoA:acetoacetyl-CoA C-acetyltransferase (thioester-hydrolysing, carboxymethyl-forming), EC 2.3.3.10, 4.1.3.5
   H2O + Acetyl-CoA + Acetoacetyl-CoA -> CoA + H+ + HMG-CoA  (cytosol)
   Genes: 797516_._3_._peg_._2500
Subsystem: Synthesis and degradation of ketone bodies

1. D-glucose transport in via proton symport
   D-Glucose [extracellular] + H+ [extracellular] <-> D-Glucose [cytosol] + H+ [cytosol]
   Genes: 797516_._3_._peg_._1889 or 797516_._3_._peg_._1890
Subsystem: 1,3-propanediol biosynthesis (engineered)

1. Glutathione: 15-HPETE oxidoreductase, EC 1.11.1.9
   2 GSH + 15(S)-HPETE <-> H2O + Oxidized glutathione + 15(S)-HETE  (cytosol)
   Genes: 797516_._3_._peg_._2306
2. Glutathione: 5-HPETE oxidoreductase, EC 1.11.1.9
   2 GSH + 5(S)-HPETE <-> H2O + Oxidized glutathione + 5-HETE  (cytosol)
   Genes: 797516_._3_._peg_._2306
Subsystem: Arachidonic acid metabolism

1. rxn07261, EC 2.7.8.1
   CMP + 2 H+ + Plasmenylethanolamine <-> CDPethanolamine + 1-Alkenyl-2-acylglycerol  (cytosol)
   Genes: 797516_._3_._peg_._249
2. CDPethanolamine:1-alkyl-2-acylglycerol ethanolaminephosphotransferase, EC 2.7.8.1
   CDPethanolamine + 1-Alkyl-2-acylglycerol <-> CMP + 2 H+ + 1-Alkyl-2-acylglycerophosphoethanolamine  (cytosol)
   Genes: 797516_._3_._peg_._249
Subsystem: Ether lipid metabolism

1. ATP:lipoate adenylyltransferase, EC 2.7.7.63
   ATP + Lipoate <-> PPi + Lipoyl-AMP  (cytosol)
   Genes: 797516_._3_._peg_._160 or 797516_._3_._peg_._1967 or 797516_._3_._peg_._36
Subsystem: Lipoic acid metabolism

1. UDP galactose:undecaprenyl-phosphate galactose phosphotransferase, EC 2.7.8.6
   UDP-galactose + Undecaprenylphosphate <-> UMP + alpha-D-Galactosyl-diphosphoundecaprenol  (cytosol)
   Genes: 797516_._3_._peg_._388
Subsystem: succinoglycan biosynthesis

1. rxn06905, EC 3.7.1.-
   H2O + 6-Oxo-2-hydroxy-7-(4'-chlorophenyl)-3,8,8-trichloroocta-2E,4E,7E- trienoate <-> H+ + 2-(4'-Chlorophenyl)-3,3-dichloropropenoate + 2-Hydroxy-3-chloropenta-2,4-dienoate  (cytosol)
   Genes: 797516_._3_._peg_._2701
Subsystem: DDT degradation

1. trans-3-Chloro-2-propene-1-ol:NAD+ oxidoreductase, EC 1.1.1.1
   NAD + trans-3-Chloro-2-propene-1-ol <-> NADH + H+ + 3-Chloroallyl aldehyde  (cytosol)
   Genes: 797516_._3_._peg_._1096 or 797516_._3_._peg_._1321 or 797516_._3_._peg_._133 or 797516_._3_._peg_._147 or 797516_._3_._peg_._1537 or 797516_._3_._peg_._1905 or 797516_._3_._peg_._453 or 797516_._3_._peg_._937
2. cis-3-Chloro-2-propene-1-ol:NAD+ oxidoreductase, EC 1.1.1.1
   NAD + cis-3-Chloro-2-propene-1-ol <-> NADH + H+ + cis-3-Chloroallyl aldehyde  (cytosol)
   Genes: 797516_._3_._peg_._1096 or 797516_._3_._peg_._1321 or 797516_._3_._peg_._133 or 797516_._3_._peg_._147 or 797516_._3_._peg_._1537 or 797516_._3_._peg_._1905 or 797516_._3_._peg_._453 or 797516_._3_._peg_._937
Subsystem: Chloroalkane and chloroalkene degradation

1. S-Adenosyl-L-methionine:5,7,4'-trihydroxyflavone 4'-O-methyltransferase, EC 2.1.1.75
   S-Adenosyl-L-methionine + Apigenin <-> S-Adenosyl-homocysteine + H+ + Acacetin  (cytosol)
   Genes: 797516_._3_._peg_._1112
Subsystem: Flavone and flavonol biosynthesis

1. Farnesyl diphosphate:Isopentenyl diphosphate farnesyl cistransferase, EC 2.5.1.-
   Isopentenyldiphosphate + Farnesyldiphosphate -> PPi + H+ + trans,trans,cis-Geranylgeranyl diphosphate  (cytosol)
   Genes: 797516_._3_._peg_._2486
Subsystem: rubber biosynthesis

1. beta-alanyl-CoA ammonia-lyase (acryloyl-CoA-forming), EC 4.3.1.6
   beta-Alanyl-CoA <-> NH3 + Acrylyl-CoA  (cytosol)
   Genes: 797516_._3_._peg_._325
2. 3-aminopropanal:NAD+ oxidoreductase, EC 1.2.1.-, 1.2.1.19, 1.2.1.3
   NADH + 2 H+ + beta-Alanine <-> H2O + NAD + 3-Aminopropanal  (cytosol)
   Genes: 797516_._3_._peg_._454
Subsystem: beta-Alanine metabolism

1. nitrite:NADP+ oxidoreductase, EC 1.7.1.2, 1.7.1.3
   H2O + NADP + Nitrite <-> NADPH + H+ + Nitrate  (cytosol)
   Genes: 797516_._3_._peg_._745
Subsystem: Nitrogen metabolism

1. dimethylallyl-diphosphate:leachianone-G 2''-dimethylallyltransferase, EC 2.5.1.71
   DMAPP + Leachianone G <-> PPi + H+ + Sophoraflavanone G  (cytosol)
   Genes: 797516_._3_._peg_._1511
Subsystem: sophoraflavanone G biosynthesis

1. rxn11040, EC 1.1.1.343, 1.1.1.44
   NAD + 6-Phospho-D-gluconate <-> NADH + CO2 + D-Ribulose5-phosphate  (cytosol)
   Genes: 797516_._3_._peg_._137 or 797516_._3_._peg_._188
Subsystem: heterolactic fermentation

1. F(1)-ATPase, EC 3.6.3.14, 7.1.2.2
   ADP [cytosol] + Phosphate [cytosol] + 4 H+ [extracellular] <-> H2O [cytosol] + ATP [cytosol] + 3 H+ [cytosol]
   Genes: (797516_._3_._peg_._2635 or 797516_._3_._peg_._2636) and 797516_._3_._peg_._2633 and 797516_._3_._peg_._2634 and 797516_._3_._peg_._2637 and 797516_._3_._peg_._2638
Subsystem: ATP biosynthesis

1. S-adenosyl-L-methionine:uroporphyrinogen-III C-methyltransferase, EC 2.1.1.107
   S-Adenosyl-L-methionine + UroporphyrinogenIII <-> S-Adenosyl-homocysteine + H+ + Precorrin 1  (cytosol)
   Genes: 797516_._3_._peg_._2697
2. S-adenosyl-L-methionine:precorrin-1 C-methyltransferase, EC 2.1.1.107
   S-Adenosyl-L-methionine + Precorrin 1 <-> S-Adenosyl-homocysteine + Precorrin 2  (cytosol)
   Genes: 797516_._3_._peg_._2697
Subsystem: adenosylcobalamin biosynthesis II (aerobic)

1. D-fructose-6-phosphate D-erythrose-4-phosphate-lyase (adding phosphate; acetyl-phosphate-forming), EC 4.1.2.22
   Phosphate + D-fructose-6-phosphate -> H2O + Acetylphosphate + D-Erythrose4-phosphate  (cytosol)
   Genes: 797516_._3_._peg_._154 or 797516_._3_._peg_._599 or 797516_._3_._peg_._600
2. D-Fructose 6-phosphate:D-glyceraldehyde-3-phosphate glycolaldehyde transferase, EC 2.2.1.1
   D-fructose-6-phosphate + Glyceraldehyde3-phosphate <-> D-Xylulose5-phosphate + D-Erythrose4-phosphate  (cytosol)
   Genes: 797516_._3_._peg_._2323
Subsystem: Carbon fixation in photosynthetic organisms

1. alanine racemase, EC 5.1.1.1
   L-Alanine <-> D-Alanine  (cytosol)
   Genes: 797516_._3_._peg_._2219 or 797516_._3_._peg_._2926
2. D-AlanineD-Alanine ligase (ADP-forming), EC 6.3.2.4
   ATP + 2 D-Alanine -> ADP + Phosphate + H+ + Ala-Ala  (cytosol)
Subsystem: D-Alanine metabolism

1. 2-Hydroxy-6-oxo-(2'-aminophenyl)-hexa-2,4-dienoate benzoylhydrolase, EC 3.7.1.-, 3.7.1.13
   H2O + 2-Hydroxy-6-oxo-(2'-aminophenyl)-hexa-2,4-dienoate <-> H+ + Anthranilate + Oxopent-4-enoate  (cytosol)
   Genes: 797516_._3_._peg_._2701
Subsystem: Dioxin degradation

1. (S)-malate hydro-lyase (fumarate-forming), EC 4.2.1.2
   L-Malate <-> H2O + Fumarate  (cytosol)
   Genes: 797516_._3_._peg_._1881
Subsystem: Citrate cycle (TCA cycle)

1. CTP:3-deoxy-D-manno-octulosonate cytidylyltransferase, EC 2.7.7.38
   CTP + KDO -> PPi + H+ + CMP-KDO  (cytosol)
   Genes: 797516_._3_._peg_._2485
Subsystem: Lipopolysaccharide biosynthesis

1. D-lactate dehydrogenase, EC 1.1.-.-, 1.1.2.4, 1.1.5.-
   D-Lactate + Ubiquinone-8 -> Pyruvate + Ubiquinol-8  (cytosol)
   Genes: 797516_._3_._peg_._2493 or 797516_._3_._peg_._887 or 797516_._3_._peg_._998
Subsystem: superpathway of methylglyoxal degradation

1. 2'-hydroxybiphenyl-2-sulfinate sulfohydrolase, EC 3.13.1.3
   H2O + 2'-Hydroxybiphenyl-2-sulfinate <-> Sulfite + 2-Biphenylol  (cytosol)
   Genes: 797516_._3_._peg_._2092 or 797516_._3_._peg_._2093 or 797516_._3_._peg_._2346 or 797516_._3_._peg_._750
Subsystem: dibenzothiophene desulfurization

1. 3-Ketolactose galactohydrolase, EC 3.2.1.23
   H2O + 3-Ketolactose <-> beta-D-Glucose + 3-Keto-beta-D-galactose  (cytosol)
   Genes: 797516_._3_._peg_._2132
Subsystem: lactose degradation II

1. (3S)-3-Hydroxyacyl-CoA:NAD+ oxidoreductase, EC 1.1.1.35
   NAD + (Hydroxymethylphenyl)succinyl-CoA <-> NADH + H+ + Benzoylsuccinyl-CoA  (cytosol)
   Genes: 797516_._3_._peg_._1198 or 797516_._3_._peg_._1199 or 797516_._3_._peg_._722
Subsystem: Toluene degradation

1. violaxanthin-neoxanthin isomerase (epoxide-opening), EC 5.3.99.9
   Violaxanthin <-> Neoxanthin  (cytosol)
   Genes: 797516_._3_._peg_._2810 or 797516_._3_._peg_._829
2. violaxanthin-neoxanthin isomerase (epoxide-opening), EC 5.3.99.9
   9'-cis-Neoxanthin <-> 9-cis-Violaxanthin  (cytosol)
   Genes: 797516_._3_._peg_._2810 or 797516_._3_._peg_._829
Subsystem: Carotenoid biosynthesis

1. (Z)-phenylacetaldehyde-oxime hydro-lyase, EC 4.99.1.7
   (Z)-Phenylacetaldehyde oxime <-> H2O + Benzyl cyanide  (cytosol)
   Genes: 797516_._3_._peg_._2219
Subsystem: Cyanoamino acid metabolism

1. Trichloroethanol:NAD+ oxidoreductase, EC 1.1.1.1
   NADH + H+ + Chloral hydrate <-> H2O + NAD + Trichloroethanol  (cytosol)
   Genes: 797516_._3_._peg_._1096 or 797516_._3_._peg_._1321 or 797516_._3_._peg_._133 or 797516_._3_._peg_._147 or 797516_._3_._peg_._1537 or 797516_._3_._peg_._1905 or 797516_._3_._peg_._453 or 797516_._3_._peg_._937
Subsystem: Metabolism of xenobiotics by cytochrome P450

1. CMP-N-acetylneuraminate:alpha-N-acetylneuraminyl-2,3-beta-D-galactoside alpha-2,8-N-acetylneuraminyltransferase, EC 2.4.99.8
   CMP-N-acetylneuraminate + GM3 <-> CMP + H+ + GD3  (cytosol)
   Genes: 797516_._3_._peg_._1496
2. D-Galactosyl-N-acetyl-D-galactosaminyl-(N-acetylneuraminyl)-D- galactosyl-D-glucosylceramide galactohydrolase, EC 3.2.1.23
   H2O + GM1 <-> Galactose + GM2  (cytosol)
   Genes: 797516_._3_._peg_._2132
Subsystem: Glycosphingolipid biosynthesis - ganglio series

1. 2-Isopentenyl-diphosphate:ATP delta2-isopentenyltransferase, EC 2.5.1.-, 2.5.1.112
   ATP + DMAPP <-> PPi + H+ + Isopentenyl-ATP  (cytosol)
   Genes: 797516_._3_._peg_._1448
2. 2-Isopentenyl-diphosphate:ADP delta2-isopentenyltransferase, EC 2.5.1.-, 2.5.1.112
   ADP + DMAPP <-> PPi + H+ + Isopentenyl-ADP  (cytosol)
   Genes: 797516_._3_._peg_._1448
Subsystem: Zeatin biosynthesis

1. rxn04658, EC 1.2.1.-
   NADPH + H+ + N2-Acetyl-L-aminoadipyl-delta-phosphate -> NADP + Phosphate + N2-Acetyl-L-aminoadipate semialdehyde  (cytosol)
   Genes: 797516_._3_._peg_._2098 or 797516_._3_._peg_._2099
Subsystem: L-lysine biosynthesis V

1. (2E,6E)-farnesyl-diphosphate lyase [(3E,6E)-alpha-farnesene-forming], EC 4.2.3.46
   Farnesyldiphosphate <-> PPi + H+ + alpha-Farnesene  (cytosol)
   Genes: 797516_._3_._peg_._1145
Subsystem: Sesquiterpenoid and triterpenoid biosynthesis

1. 5-fluorouridine monophosphate:diphosphate phospho-alpha-D-ribosyl-transferase, EC 2.4.2.10
   PRPP + 5-FU <-> PPi + 5-Fluorouridine monophosphate  (cytosol)
   Genes: 797516_._3_._peg_._1780
2. 5'-deoxy-5-fluorocytidine aminohydrolase, EC 3.5.4.5
   H2O + H+ + 5'-Deoxy-5-fluorocytidine <-> NH3 + Doxifluridine  (cytosol)
   Genes: 797516_._3_._peg_._1499
Subsystem: Drug metabolism - other enzymes

1. AMID5, EC 3.5.1.4
   H2O + Acrylamide -> NH3 + Acrylate  (cytosol)
   Genes: 797516_._3_._peg_._2095
Subsystem: Styrene degradation

1. methyloxaloacetate carboxy-lyase (2-oxobutanoate-forming), EC 4.1.1.3
   CO2 + 2-Oxobutyrate <-> H+ + Methyloxaloacetate  (cytosol)
   Genes: 797516_._3_._peg_._1420
Subsystem: C5-Branched dibasic acid metabolism

1. ATP:Sedoheptulose 7-phosphate 1-phosphotransferase, EC 2.7.1.11
   ATP + Sedoheptulose7-phosphate <-> ADP + H+ + Sedoheptulose 1,7-bisphosphate  (cytosol)
   Genes: 797516_._3_._peg_._2950 or 797516_._3_._peg_._593
Subsystem: sedoheptulose bisphosphate bypass

1. D-glucose-6-phosphate:NADP+ 1-oxidoreductase, EC 1.1.1.363, 1.1.1.49
   NADP + D-glucose-6-phosphate <-> NADPH + H+ + 6-phospho-D-glucono-1-5-lactone  (cytosol)
   Genes: 797516_._3_._peg_._138
Subsystem: pentose phosphate pathway (oxidative branch) I

1. D-Arabinonate hydro-lyase, EC 4.2.1.5
   D-Arabinonate <-> H2O + 2-Dehydro-3-deoxy-D-xylonate  (cytosol)
   Genes: 797516_._3_._peg_._921
Subsystem: superpathway of pentose and pentitol degradation

1. 4-methyl-2-oxopentanoate:NAD+ oxidoreductase (CoA-mehtylpropanoylating), EC 1.2.1.25
   NAD + CoA + 4MOP -> NADH + CO2 + Isovaleryl-CoA  (cytosol)
Subsystem: L-leucine degradation I

1. (S)-3-methyl-2-oxopentanoate:NAD+ 2-oxidoreductase (CoA-methylbutanoylating), EC 1.2.1.-, 1.2.1.25
   NAD + CoA + 3MOP -> NADH + CO2 + 2-Methylbutyryl-CoA  (cytosol)
Subsystem: L-isoleucine degradation I

1. UDP-N-acetyl-D-glucosamine:undecaprenyl-phosphate N-acetyl-D-glucosamine phosphotransferase, EC 2.7.8.33
   UDP-N-acetylglucosamine + Undecaprenylphosphate -> UMP + Undecaprenyl diphospho N-acetyl-glucosamine  (cytosol)
Subsystem: enterobacterial common antigen biosynthesis